One subsystem of 28118.6 (emmamglass/PATHGENN), a genome-scale metabolic model of Odoribacter splanchnicus: 5 reactions and 14 genes.
The model file names no subsystems; reactions are grouped by the subsystem or pathway that their identifiers have in BiGG, VMH, KEGG or MetaCyc, so a group may be only a fragment of its pathway.
Identifiers like osp:Odosp_0124 are KEGG genes, often of other species, which seem to stand in for this genome's matching genes.

- Carbamate + ATP <-> ADP + Carbamoylphosphate in the cytosol. ATP:carbamate phosphotransferase (EC 2.7.2.2), encoded by osp:Odosp_0124 or osp:Odosp_1845 or ctc:CTC_01706 or haxi:HAALTHF_04080n or osp:Odosp_0945 or osp:Odosp_2745 or osp:Odosp_2744.
- Ethylnitronate + O2 + FMNH2 + H+ <-> FMN + Acetaldehyde + Nitrite + H2O in the cytosol. ethylnitronate:oxygen 2-oxidoreductase (nitrite-forming) (EC 1.13.12.16), encoded by buy:D8S85_04995.
- 3 NADH + 4 H+ + Nitrite -> NH4OH + H2O + 3 NAD in the cytosol. ammonium-hydroxide:NADP+ oxidoreductase (EC 1.7.1.4), encoded by bts:Btus_1162 or dal:Dalk_2354.
- N2 + 16 H2O + 16 ATP + 8 Reducedferredoxin <-> 16 ADP + 16 Phosphate + 2 NH3 + 6 H+ + 8 Oxidizedferredoxin + H2 in the cytosol. reduced ferredoxin:dinitrogen oxidoreductase (ATP-hydrolysing) (EC 1.18.6.1), encoded by mdv:C5Q96_04625 or geo:Geob_2455.
- Hydroxylamine + NADH + 2 H+ -> H2O + NAD + NH3 in the cytosol. Hydroxylamine Reductase (Nadh) (EC 1.7.1.10, 1.7.99.1), encoded by osp:Odosp_1091 or mew:MSWAN_2151.

Subsystem: Nitrogen metabolism